AGORA2 Neisseria flavescens SK114: Biotin metabolism
Organism: Neisseria flavescens SK114
16 reactions and 7 genes.
Reactions are grouped by the subsystem they have in other AGORA2 strains.

- L-alanine + H+ + Pimeloyl-CoA ⇌ 8-Amino-7-oxononanoate + CO2 + CoA in the cytoplasm. 8-amino-7-oxononanoate synthase (EC 2.3.1.47), no gene assigned.
- 8-Amino-7-oxononanoate + S-Adenosyl-L-methionine ⇌ S-Adenosyl-4-methylthio-2-oxobutanoate + 7,8-Diaminononanoate in the cytoplasm. adenosylmethionine-8-amino-7-oxononanoate transaminase (EC 2.6.1.62), encoded by 596320.3.1162.peg.
- ATP + CO2 + 7,8-Diaminononanoate → ADP + Dethiobiotin + 3 H+ + phosphate in the cytoplasm. dethiobiotin synthase (EC 6.3.3.3), encoded by 596320.3.1163.peg or 596320.3.1164.peg.
- S-Adenosyl-L-methionine + Dethiobiotin + Sulfur → Biotin + 5-Deoxyadenosine + H+ + L-methionine in the cytoplasm. Biotin synthase (EC 2.8.1.6), encoded by 596320.3.1351.peg.
- L-alanine + H+ + Pimeloyl-ACP ⇌ 8-Amino-7-oxononanoate + acyl carrier protein + CO2 in the cytoplasm. 8-amino-7-oxononanoate synthase (pimeloyl-ACP) (EC 2.3.1.47), no gene assigned.
- Holocarboxylase (biotin covalent bound to Lys residue of apoC) + ATP + Bicarbonate → ADP + Carboxybiotin-carboxyl-carrier protein + H+ + phosphate in the cytoplasm. biotin-carboxyl-carrier-protein:carbon-dioxide ligase (ADP-forming), encoded by unknown gene and g.2606.peg.1424 and unknown gene and g.2606.peg.1852.
- S-Adenosyl-L-methionine + Malonyl-CoA → S-Adenosyl-L-homocysteine + Malonyl-CoA methyl ester in the cytoplasm. Malonyl-CoA methyltransferase BioC (EC 2.1.1.197), no gene assigned.
- H+ + Malonyl-[acyl-carrier protein] + Malonyl-CoA methyl ester → 3-ketoglutaryl-ACP methyl ester + CO2 + CoA in the cytoplasm. Malonyl-CoA condensation catalyzed by FabH, no gene assigned.
- 3-ketoglutaryl-ACP methyl ester + H+ + NADPH → 3-hydroxyglutaryl-ACP methyl ester + NADP+ in the cytoplasm. 3-ketoacyl-ACP-reductase (FabG), no gene assigned.
- 3-hydroxyglutaryl-ACP methyl ester → Enoylglutaryl-ACP methyl ester + H2O in the cytoplasm. 3-hydroxyacyl-ACP-dehydratase (FabZ), no gene assigned.
- Enoylglutaryl-ACP methyl ester + H+ + NADPH → Glutaryl-ACP methyl ester + NADP+ in the cytoplasm. Enoyl-ACP-reductase (FabI), no gene assigned.
- Glutaryl-ACP methyl ester + H+ + Malonyl-[acyl-carrier protein] → 3-ketopimeloyl-ACP methyl ester + acyl carrier protein + CO2 in the cytoplasm. Glutaryl-ACP condensation catalyzed by FabB or FabF, no gene assigned.
- 3-ketopimeloyl-ACP methyl ester + H+ + NADPH → 3-hydroxypimeloyl-ACP methyl ester + NADP+ in the cytoplasm. 3-ketoacyl-ACP-reductase (FabG), no gene assigned.
- 3-hydroxypimeloyl-ACP methyl ester → Enoylpimeloyl-ACP methyl ester + H2O in the cytoplasm. 3-hydroxyacyl-ACP-dehydratase (FabZ), no gene assigned.
- Enoylpimeloyl-ACP methyl ester + H+ + NADPH → NADP+ + Pimeloyl-ACP methyl ester in the cytoplasm. Enoyl-ACP-reductase (FabI), no gene assigned.
- H2O + Pimeloyl-ACP methyl ester → H+ + methanol + Pimeloyl-ACP in the cytoplasm. Cleavage of ester from pimeloyl-ACP methyl ester (BioH) (EC 3.1.1.85), encoded by 596320.3.1932_4.peg.

Genes: 596320.3.1162.peg, g.2606.peg.1424, g.2606.peg.1852, 596320.3.1351.peg, 596320.3.1163.peg, 596320.3.1164.peg, 596320.3.1932_4.peg